# Tyrosine Biosynthesis (PW327595)

Organism: Providencia rettgeri DSM 1131
Category: Metabolic
Propagated by homology from PW000806

## Summary
Tyrosine is one of the amino acid used in protein synthesis. The tyrosine biosynthesis pathways is connected with the chorismate biosynthesis pathway. Chorismate biosynthesis produce the chorismate, which can further be converted to prephenate by T-protein. Combined with cofactor, NAD, prephenate has been further converted to 4-Hydroxyphenylpyruvic acid by T-protein with generated NADH and carbon dioxide. Tyrosine aminotransferase catalyzes 4-Hydroxyphenylpyruvic acid to tyrosine, and also converts glutamic acid to oxoglutaric acid. Tyrosine will be further catalyzed into various molecules such as 2-iminoacetate, p-Cresol, 5'Deoxyadenosine and L-Methionine; or it will be exported from cell via the lysine exporter.